A KEGG organism pathway
Organism: Mycobacterium tuberculosis variant bovis AF2122/97 (Prokaryotes > Bacteria > Actinomycetota > Mycobacterium)
Derived from the reference map by orthology, which does not show that the pathway is active here.

[Genes]
ppiA (BQ2027_MB0009): PROBABLE IRON-REGULATED PEPTIDYL-PROLYL CIS-TRANS ISOMERASE A PPIA (PPIase A) (ROTAMASE A) [K03767; EC 5.2.1.8]

The pathway described above: Viral life cycle - HIV-1 - Mycobacterium tuberculosis variant bovis AF2122/97
KEGG pathway mbo03250
Class: Genetic Information Processing > Information processing in viruses
